glutaminyl-tRNAgln biosynthesis via transamidation in an organism or community that the file does not name
Subsystem of GCA_001314995.1 (dienerlab/2026_strain_course), a genome-scale metabolic model of an organism or community that the file does not name. It holds 5 reactions and 4 genes.

reaction | equation | compartment | EC | gene rule | PMID
rxn00189_c0: L-Glutamine amidohydrolase | H2O + L-Glutamine → L-Glutamate + NH3 | cytosol | 3.5.1.38, 3.5.1.1 | CP012938_1_1389 or CP012938_1_2343 | -
rxn06937_c0: L-Glutamate:tRNA(Glu) ligase (AMP-forming) | ATP + L-Glutamate + tRNA-Glu → H+ + AMP + PPi + L-Glutamyl-tRNA-Glu | cytosol | 6.1.1.17 | CP012938_1_2758 | -
rxn00342_c0: L-Asparagine amidohydrolase | H2O + L-Asparagine → NH3 + L-Aspartate | cytosol | 3.5.1.38, 3.5.1.1 | CP012938_1_1389 or CP012938_1_2343 | -
rxn00347_c0: L-Aspartate ammonia-lyase | L-Aspartate → NH3 + Fumarate | cytosol | 4.3.1.1 | CP012938_1_1389 or CP012938_1_2343 or CP012938_1_2768 | -
rxn01153_c0: D-Glutamine amidohydrolase | H2O + D-Glutamine → NH3 + D-Glutamate | cytosol | 3.5.1.38, 3.5.1.1 | CP012938_1_1389 or CP012938_1_2343 | -

Genes: CP012938_1_1389, CP012938_1_2343, CP012938_1_2768, CP012938_1_2758